One subsystem of GintestinalisAssemblageEP15 (maureencarey/paradigm), a genome-scale metabolic model of an organism or community that the file does not name: 20 reactions and 21 genes.
The model file names no subsystems; reactions are grouped by the subsystem or pathway that their identifiers have in BiGG, VMH, KEGG or MetaCyc, so a group may be only a fragment of its pathway.

1. Alanyl-tRNA synthetase, EC 6.1.1.7
   L-Alanine + ATP + TRNA(Ala) → L-Alanyl-tRNA(Ala) + AMP + Diphosphate  (cytosol)
   Genes: GLP15_1039-t26_1-p1

2. Arginyl-tRNA synthetase, EC 6.1.1.19
   L-Arginine + ATP + TRNA(Arg) → AMP + L-Arginyl-tRNA(Arg) + Diphosphate  (cytosol)
   Genes: GLP15_1329-t26_1-p1

3. Aspartyl-tRNA synthetase, EC 6.1.1.23, 6.1.1.12
   L-Aspartate + ATP + TRNA(Asp) → AMP + L-Aspartyl-tRNA(Asp) + Diphosphate  (cytosol)
   Genes: GLP15_4957-t26_1-p1

4. Lysyl-tRNA synthetase, EC 6.1.1.6
   ATP + L-Lysine + TRNA(Lys) → AMP + L-Lysine-tRNA (Lys) + Diphosphate  (cytosol)
   Genes: GLP15_4346-t26_1-p1

5. Valyl-tRNA synthetase, EC 6.1.1.9
   ATP + TRNA(Val) + L-Valine → AMP + Diphosphate + L-Valyl-tRNA(Val)  (cytosol)
   Genes: GLP15_756-t26_1-p1

6. Phenylalanyl-tRNA synthetase, EC 6.1.1.20
   ATP + L-Phenylalanine + TRNA(Phe) → AMP + L-Phenylalanyl-tRNA(Phe) + Diphosphate  (cytosol)
   Genes: (GLP15_2948-t26_1-p1 and GLP15_3518-t26_1-p1) or GLP15_2948-t26_1-p1

7. Cysteinyl-tRNA synthetase, EC 6.1.1.15, 6.1.1.16
   ATP + L-Cysteine + TRNA(Cys) → AMP + L-Cysteinyl-tRNA(Cys) + Diphosphate  (cytosol)
   Genes: GLP15_3124-t26_1-p1

8. Leucyl-tRNA synthetase, EC 6.1.1.4
   ATP + L-Leucine + TRNA(Leu) → AMP + L-Leucyl-tRNA(Leu) + Diphosphate  (cytosol)
   Genes: GLP15_1807-t26_1-p1

9. Methionyl-tRNA synthetase, EC 6.1.1.10
   ATP + L-Methionine + TRNA(Met) → AMP + L-Methionyl-tRNA (Met) + Diphosphate  (cytosol)
   Genes: GLP15_1813-t26_1-p1

10. Threonyl-tRNA synthetase, EC 6.1.1.3
   ATP + L-Threonine + TRNA(Thr) → AMP + Diphosphate + L-Threonyl-tRNA(Thr)  (cytosol)
   Genes: GLP15_298-t26_1-p1 or GLP15_4761-t26_1-p1

11. Tryptophanyl-tRNA synthetase, EC 6.1.1.2
   ATP + TRNA(Trp) + L-Tryptophan → AMP + Diphosphate + L-Tryptophanyl-tRNA(Trp)  (cytosol)
   Genes: GLP15_3359-t26_1-p1

12. Asparaginyl-tRNA synthetase, EC 6.1.1.22
   L-Asparagine + ATP + TRNA Asn C10H17O10PR2 → AMP + L-Asparaginyl-tRNA(Asn) + Diphosphate  (cytosol)
   Genes: GLP15_1862-t26_1-p1 or GLP15_4957-t26_1-p1

13. Glutaminyl-tRNA synthetase, EC 6.1.1.18
   ATP + L-Glutamine + TRNA(Gln) → AMP + L-Glutaminyl-tRNA(Gln) + Diphosphate  (cytosol)
   Genes: GLP15_2198-t26_1-p1 or GLP15_2618-t26_1-p1

14. Glycyl-tRNA synthetase, EC 6.1.1.14
   ATP + Glycine + TRNA(Gly) → AMP + Glycyl-tRNA(Gly) + Diphosphate  (cytosol)
   Genes: GLP15_3956-t26_1-p1

15. Histidyl-tRNA synthetase, EC 6.1.1.21
   ATP + L-Histidine + TRNA(His) → AMP + L-Histidyl-tRNA(His) + Diphosphate  (cytosol)
   Genes: GLP15_213-t26_1-p1

16. Isoleucyl-tRNA synthetase, EC 6.1.1.5
   ATP + L-Isoleucine + TRNA(Ile) → AMP + L-Isoleucyl-tRNA(Ile) + Diphosphate  (cytosol)
   Genes: GLP15_3581-t26_1-p1

17. Prolyl-tRNA synthetase, EC 6.1.1.15
   ATP + L-Proline + TRNA(Pro) → AMP + Diphosphate + L-Prolyl-tRNA(Pro)  (cytosol)
   Genes: GLP15_298-t26_1-p1

18. Seryl-tRNA synthetase, EC 6.1.1.11
   ATP + L-Serine + TRNA(Ser) → AMP + Diphosphate + L-Seryl-tRNA(Ser)  (cytosol)
   Genes: GLP15_2091-t26_1-p1

19. Tyrosyl-tRNA synthetase, EC 6.1.1.1
   ATP + TRNA(Tyr) + L-Tyrosine → AMP + Diphosphate + L-Tyrosyl-tRNA(Tyr)  (cytosol)
   Genes: GLP15_2965-t26_1-p1 or GLP15_3359-t26_1-p1

20. Seryl-tRNA synthetase (selenocystein), EC 6.1.1.11
   ATP + L-Serine + TRNA(SeCys) → AMP + Diphosphate + L-Seryl-tRNA(Sec)  (cytosol)

Genes: GLP15_1039-t26_1-p1, GLP15_1329-t26_1-p1, GLP15_4957-t26_1-p1, GLP15_4346-t26_1-p1, GLP15_756-t26_1-p1, GLP15_2948-t26_1-p1, GLP15_3518-t26_1-p1, GLP15_3124-t26_1-p1, GLP15_1807-t26_1-p1, GLP15_1813-t26_1-p1, GLP15_298-t26_1-p1, GLP15_4761-t26_1-p1, GLP15_3359-t26_1-p1, GLP15_1862-t26_1-p1, GLP15_2198-t26_1-p1, GLP15_2618-t26_1-p1, GLP15_3956-t26_1-p1, GLP15_213-t26_1-p1, GLP15_3581-t26_1-p1, GLP15_2091-t26_1-p1, GLP15_2965-t26_1-p1

Subsystem: tRNA charging